One subsystem of v4.1.2 (Halion1/dFBA-Y.lipo), a genome-scale metabolic model of Yarrowia lipolytica: 19 reactions and 11 genes.

- acetaldehyde + H2O + NADP(+) → acetate + 2 H+ + NADPH in the cytoplasm. aldehyde dehydrogenase (acetaldehyde, NADP) (EC 1.2.1.4), encoded by YALI0C03025g or YALI0D07942g or YALI0E00264g or YALI0F04444g. PMID 15256563. Reaction included due to orthology with S. cerevisiae gene, added by getModelFromHomology
- acetaldehyde + H2O + NAD → acetate + 2 H+ + NADH in the mitochondrion. aldehyde dehydrogenase (acetylaldehyde, NAD) (EC 1.2.1.5), encoded by YALI0C03025g or YALI0D07942g or YALI0E00264g or YALI0F04444g. PMID 15256563. Reaction included due to orthology with S. cerevisiae gene, added by getModelFromHomology
- acetaldehyde + H2O + NADP(+) → acetate + 2 H+ + NADPH in the mitochondrion. aldehyde dehydrogenase (acetylaldehyde, NADP) (EC 1.2.1.5), encoded by YALI0C03025g or YALI0D07942g or YALI0E00264g or YALI0F04444g. PMID 15256563. Reaction included due to orthology with S. cerevisiae gene, added by getModelFromHomology
- H2O + indol-3-ylacetaldehyde + NAD → 2 H+ + indole-3-acetate + NADH in the mitochondrion. aldehyde dehydrogenase (indole-3-acetaldehyde, NAD) (EC 1.2.1.5), encoded by YALI0C03025g or YALI0D07942g or YALI0E00264g or YALI0F04444g. Reaction included due to orthology with S. cerevisiae gene, added by getModelFromHomology
- H2O + indol-3-ylacetaldehyde + NADP(+) → 2 H+ + indole-3-acetate + NADPH in the cytoplasm. aldehyde dehydrogenase (indole-3-acetaldehyde, NADP) (EC 1.2.1.4), encoded by YALI0C03025g or YALI0D07942g or YALI0E00264g or YALI0F04444g. Reaction included due to orthology with S. cerevisiae gene, added by getModelFromHomology
- H2O + indol-3-ylacetaldehyde + NADP(+) → 2 H+ + indole-3-acetate + NADPH in the mitochondrion. aldehyde dehydrogenase (indole-3-acetaldehyde, NADP) (EC 1.2.1.5), encoded by YALI0C03025g or YALI0D07942g or YALI0E00264g or YALI0F04444g. PMID 9675847. Reaction included due to orthology with S. cerevisiae gene, added by getModelFromHomology
- H2O + NAD + phenylacetaldehyde → 2 H+ + NADH + phenylacetic acid in the cytoplasm. aldehyde dehydrogenase (phenylacetaldehyde, NAD) (EC 1.2.1.3), encoded by YALI0C03025g or YALI0D07942g or YALI0E00264g or YALI0F04444g. PMID 8801420. Reaction included due to bidirectional BLAST with S. cerevisiae gene, added by getModelFromHomology
- 4-aminobutanal + H2O + NAD → gamma-aminobutyrate + 2 H+ + NADH in the mitochondrion. Aminobutyraldehyde dehydrogenase (EC 1.2.1.5), encoded by YALI0C03025g or YALI0D07942g or YALI0E00264g or YALI0F04444g.
- H2O + oxygen + N(1)-acetylspermine → hydrogen peroxide + 3-aminopropanal + N(1)-acetylspermidine in the cytoplasm. poylamine oxidase (EC 1.5.3.17), encoded by YALI0B23430g. PMID 12670477. Reaction curated in iYali4.0
- H2O + oxygen + N(1)-acetylspermidine → hydrogen peroxide + 3-aminopropanal + N-acetylputrescine in the cytoplasm. polyamine oxidase (EC 1.5.3.17), encoded by YALI0B23430g. PMID 12670477. Reaction curated in iYali4.0
- H2O + NAD + 3-aminopropanal → beta-alanine + 2 H+ + NADH in the cytoplasm. aldehyde dehydrogenase (3-aminopropanal, NAD) (EC 1.2.1.3), encoded by YALI0C03025g or YALI0D07942g or YALI0E00264g or YALI0F04444g. PMID 12586697. Reaction included due to bidirectional BLAST with S. cerevisiae gene, added by getModelFromHomology
- (R)-pantoate + ATP + beta-alanine → (R)-pantothenate + AMP + diphosphate + H+ in the cytoplasm. pantothenate synthase (EC 6.3.2.1), encoded by YALI0B06006g. Reaction included due to orthology and bidirectional BLAST with S. cerevisiae gene, added by getModelFromHomology
- putrescine + S-adenosylmethioninamine → 5'-S-methyl-5'-thioadenosine + H+ + spermidine in the cytoplasm. spermidine synthase (EC 2.5.1.16), encoded by YALI0E04763g or YALI0E33143g.
- S-adenosylmethioninamine + spermidine → 5'-S-methyl-5'-thioadenosine + H+ + spermine in the cytoplasm. spermine synthase (EC 2.5.1.22), encoded by YALI0E04763g or YALI0E33143g.
- H2O + oxygen + spermine → hydrogen peroxide + spermidine + 3-aminopropanal in the cytoplasm. poylamine oxidase (EC 1.5.3.17), encoded by YALI0B23430g. PMID 12670477. Reaction curated in iYali4.0
- acetaldehyde + H2O + NAD → acetate + H+ + NADH in the cytoplasm. acetaldehyde dehydrogenase (EC 1.2.1.3), encoded by YALI0C03025g or YALI0D07942g or YALI0E00264g or YALI0F04444g. Reaction included due to bidirectional BLAST with S. cerevisiae gene, added by getModelFromHomology
- H+ + L-aspartate → beta-alanine + CO2 in the cytoplasm. L-aspartate 1-carboxy-lyase (beta-alanine-forming) (EC 4.1.1.15), encoded by YALI0F08415g or YALI0C16753g. Reaction included from KEGG
- 2-oxoglutarate + gamma-aminobutyrate → L-glutamate + succinic semialdehyde in the cytoplasm. 4-aminobutyrate transaminase (EC 2.6.1.19), encoded by YALI0E18238g. PMID 10590462. Reaction included due to bidirectional BLAST with S. cerevisiae gene, added by getModelFromHomology
- H+ + L-glutamate → CO2 + gamma-aminobutyrate in the cytoplasm. glutamate decarboxylase (EC 4.1.1.15), encoded by YALI0F08415g. PMID 11031268. Reaction included due to orthology and bidirectional BLAST with S. cerevisiae gene, added by getModelFromHomology

Subsystem: beta-Alanine metabolism